One subsystem of AGORA2 Escherichia coli O157 H7 str EC4084, a genome-scale metabolic model of Escherichia coli O157 H7 str EC4084, version 2.01: 7 reactions and 13 genes.

reaction | equation | compartment | EC | gene rule | PMID
(5-Glutamyl)-peptide:amino-acid 5-glutamyltransferase | L-3-Cyanoalanine + L-glutamate + H+ <-> gamma-Glutamyl-beta-cyanoalanine + H2O | cytosol | 2.3.2.2 | EC4084_RS11555 | -
(5-Glutamyl)-peptide:amino-acid 5-glutamyltransferase | L-3-Cyanoalanine + L-glutamate + 2 H+ -> gamma-Glutamyl-3-aminopropiononitrile + CO2 + H2O | cytosol | 2.3.2.2 | EC4084_RS11555 | -
Alanyl Aminopeptidase (Cys-Gly) | L-cysteinylglycine + H2O -> L-cysteine + Glycine | cytosol | 3.4.11.1, 3.4.11.2, 3.4.11.23, 3.4.13.-, 3.4.13.18 | EC4084_RS23775 or EC4084_RS02815 or EC4084_RS15420 or EC4084_RS04350 or EC4084_RS08210 or (EC4084_RS09455 or EC4084_RS09460) or EC4084_RS03630 or (EC4084_RS09455 or EC4084_RS22270 or EC4084_RS09460) | -
Gamma-Glutamylcysteine Synthetase | ATP + L-cysteine + L-glutamate -> ADP + gamma-L-Glutamyl-L-cysteine + H+ + phosphate | cytosol | 6.3.2.2 | EC4084_RS26175 | -
Glutathione Synthetase | ATP + gamma-L-Glutamyl-L-cysteine + Glycine -> ADP + Reduced glutathione + H+ + phosphate | cytosol | 6.3.2.3 | EC4084_RS01095 | -
glutathione disulfide reductase | 2 Reduced glutathione + NADP+ <-> Oxidized glutathione + H+ + NADPH | cytosol | 1.8.1.7 | EC4084_RS21795 | -
Gamma-glutamyltransferase | L-cysteinylglycine + L-glutamate -> Reduced glutathione + H2O | cytosol | 2.3.2.2 | EC4084_RS11555 | -

Genes: EC4084_RS11555, EC4084_RS23775, EC4084_RS02815, EC4084_RS15420, EC4084_RS04350, EC4084_RS08210, EC4084_RS09455, EC4084_RS09460, EC4084_RS03630, EC4084_RS22270, EC4084_RS26175, EC4084_RS21795, EC4084_RS01095

Subsystem: Glutathione metabolism